One subsystem of SRR9219825.asm1 (Gibbons-Lab/2021_microbiome_course_data), a genome-scale metabolic model of an organism or community that the file does not name: 3 reactions and 2 genes.
The model file names no subsystems; reactions are grouped by the subsystem or pathway that their identifiers have in BiGG, VMH, KEGG or MetaCyc, so a group may be only a fragment of its pathway.

1. Myo Inositol 1 phosphate synthase, EC 5.5.1.4
   D-Glucose 6-phosphate -> 1D-myo-Inositol 1-phosphate  (cytosol)
   Genes: k141_47_2

2. 1D-myo-inositol-3-phosphate lyase (isomerizing), EC 5.5.1.4
   D-Glucose 6-phosphate <-> 1D-myo-Inositol 3-phosphate  (cytosol)
   Genes: k141_47_2

3. 1D-myo-Inositol 3-phosphate phosphohydrolase, EC 3.1.3.25
   H2O + 1D-myo-Inositol 3-phosphate -> Myo-Inositol + Phosphate  (cytosol)
   Genes: k141_20_477

Genes: k141_47_2, k141_20_477

Subsystem: Inositol phosphate metabolism